Path2Models BMID000000140434: Sesquiterpenoid and triterpenoid biosynthesis
Organism: Pseudomonas fluorescens (strain SBW25)
1 reaction.
The model assigns no subsystems; reactions are grouped by the KEGG pathway of their KEGG reaction, so a group may be only a fragment of its pathway. Arrows are two-way because the pipeline did not curate directions.

reaction | equation | compartment | EC | gene rule | PMID
MNXR7098_i: 2-trans,6-trans-farnesol:NADP+ 1-oxidoreductase | H(+) + (2E,6E)-farnesal + NADPH <=> (2E,6E)-farnesol + NADP(+) | intracellular | 1.1.1.216 | - | -